One subsystem of unknown_taxon_SEED_model (freiburgermsu/CommScores), a genome-scale metabolic model of an organism or community that the file does not name: 3 reactions and 6 genes.
The model file names no subsystems; reactions are grouped by the subsystem or pathway that their identifiers have in BiGG, VMH, KEGG or MetaCyc, so a group may be only a fragment of its pathway.

- ATP + L-Alanine + UDP-MurNAc → ADP + Phosphate + H+ + UDP-N-acetylmuramoyl-L-alanine in the cytosol. UDP-N-acetylmuramate:L-alanine ligase (ADP-forming) (EC 6.3.2.8), encoded by EL_S16_assembly.RAST.CDS.1972 or EL_S16_assembly.RAST.CDS.1972_mRNA.
- ATP + D-Glutamate + UDP-N-acetylmuramoyl-L-alanine → ADP + Phosphate + H+ + UDP-N-acetylmuramoyl-L-alanyl-D-glutamate in the cytosol. UDP-N-acetylmuramoyl-L-alanine:D-glutamate ligase(ADP-forming) (EC 6.3.2.9), encoded by EL_S16_assembly.RAST.CDS.1969 or EL_S16_assembly.RAST.CDS.1969_mRNA.
- L-Glutamate ⇌ D-Glutamate in the cytosol. glutamate racemase (EC 5.1.1.3), encoded by EL_S16_assembly.RAST.CDS.2949 or EL_S16_assembly.RAST.CDS.2949_mRNA.

Subsystem: D-Glutamine and D-glutamate metabolism